# Taurine and hypotaurine metabolism - Helicobacter pylori F30
KEGG pathway hpf00430
Organism: Helicobacter pylori F30 (Prokaryotes > Bacteria > Campylobacterota > Helicobacter)
The steps and any description are KEGG's general ones. This genome's genes are matched to them by orthology.
Class: Metabolism > Metabolism of other amino acids

## Phosphate acetyltransferase-acetate kinase pathway, acetyl-CoA => acetate (module M00579, complete in this genome)
1) Acetyl-CoA <=> Acetyl phosphate. Acetyl-CoA + Orthophosphate <=> CoA + Acetyl phosphate (R00230, EC 2.3.1.8). Catalysed by phosphate acetyltransferase: pta (HPF30_0434).
2) Acetyl phosphate <=> Acetate. ATP + Acetate <=> ADP + Acetyl phosphate (R00315, EC 2.7.2.1). Catalysed by acetate kinase: ackA (HPF30_0435).

## Further reactions
  Taurine => 5-L-Glutamyl-taurine. (5-L-Glutamyl)-peptide + Taurine <=> Peptide + 5-L-Glutamyl-taurine (R01687, EC 2.3.2.2). Catalysed by gamma-glutamyltranspeptidase / glutathione hydrolase: ggt (HPF30_0271).
  L-Alanine <=> Pyruvate. L-Alanine + NAD+ + H2O <=> Pyruvate + Ammonia + NADH + H+ (R00396, EC 1.4.1.1). Catalysed by alanine dehydrogenase: ald (HPF30_1412).

## Modules complete in this genome
  Phosphate acetyltransferase-acetate kinase pathway, acetyl-CoA => acetate (M00579)
